# Cardiolipin Biosynthesis CL(a-13:0/a-15:0/17:0/i-21:0) (SMP0359463)

Organism: Homo sapiens
Category: Metabolite Pathway / Metabolic

## Description
Cardiolipin (CL) is an important component of the inner mitochondrial membrane where it constitutes about 20% of the total lipid composition. It is essential for the optimal function of numerous enzymes that are involved in mitochondrial energy metabolism (Wikipedia). Cardiolipin biosynthesis occurs mainly in the mitochondria, but there also exists an alternative synthesis route for CDP-diacylglycerol that takes place in the endoplasmic reticulum. This second route may supplement this pathway. All membrane-localized enzymes are coloured dark green in the image. First, dihydroxyacetone phosphate (or glycerone phosphate) from glycolysis is used by the cytosolic enzyme glycerol-3-phosphate dehydrogenase [NAD(+)] to synthesize sn-glycerol 3-phosphate. Second, the mitochondrial outer membrane enzyme glycerol-3-phosphate acyltransferase esterifies an acyl-group to the sn-1 position of sn-glycerol 3-phosphate to form 1-acyl-sn-glycerol 3-phosphate (lysophosphatidic acid or LPA). Third, the enzyme 1-acyl-sn-glycerol-3-phosphate acyltransferase converts LPA into phosphatidic acid (PA or 1,2-diacyl-sn-glycerol 3-phosphate) by esterifying an acyl-group to the sn-2 position of the glycerol backbone. PA is then transferred to the inner mitochondrial membrane to continue cardiolipin synthesis. Fourth, magnesium-dependent phosphatidate cytidylyltransferase catalyzes the conversion of PA into CDP-diacylglycerol. Fifth, CDP-diacylglycerol--glycerol-3-phosphate 3-phosphatidyltransferase synthesizes phosphatidylglycerophosphate (PGP). Sixth, phosphatidylglycerophosphatase and protein-tyrosine phosphatase dephosphorylates PGP to form phosphatidylglycerol (PG). Last, cardiolipin synthase catalyzes the synthesis of cardiolipin by transferring a phosphatidyl group from a second CDP-diacylglycerol to PG. It requires a divalent metal cation cofactor.

## Reactions among these elements
1. Dihydroxyacetone phosphate + NADH => Glycerol 3-phosphate + NAD; catalyst: Glycerol-3-phosphate dehydrogenase [NAD(+)], cytoplasmic (GPD1)
2. Anteisotridecanoyl-CoA + Glycerol 3-phosphate => Coenzyme A + LysoPA(a-13:0/0:0); catalyst: Glycerol-3-phosphate acyltransferase (GPAM)
3. LysoPA(a-13:0/0:0) + Anteisopentadecanoyl-CoA => PA(a-13:0/a-15:0) + Coenzyme A; catalyst: 1-Acyl-sn-glycerol-3-phosphate acyltransferase epsilon (AGPAT5)
4. Cytidine triphosphate + PA(a-13:0/a-15:0) => Pyrophosphate + CDP-DG(a-13:0/a-15:0); catalyst: Phosphatidate cytidylyltransferase 2 (CDS2)
5. CDP-DG(a-13:0/a-15:0) + Glycerol 3-phosphate => PGP(a-13:0/a-15:0) + Cytidine monophosphate; catalyst: CDP-diacylglycerol--glycerol-3-phosphate 3-phosphatidyltransferase, mitochondrial (PGS1)

## Proteins
Glycerol-3-phosphate dehydrogenase [NAD(+)], cytoplasmic (GPD1, P21695); 1-Acyl-sn-glycerol-3-phosphate acyltransferase epsilon (AGPAT5, Q9NUQ2); Phosphatidate cytidylyltransferase 2 (CDS2, O95674); CDP-diacylglycerol--glycerol-3-phosphate 3-phosphatidyltransferase, mitochondrial (PGS1, Q32NB8); Phosphatidylglycerophosphatase and protein-tyrosine phosphatase 1 (PTPMT1, Q8WUK0); Cardiolipin synthase (CRLS1, Q9UJA2); Glycerol-3-phosphate acyltransferase

## Genes in the diagram
GPAM

## Metabolites
Anteisopentadecanoyl-CoA; Anteisotridecanoyl-CoA; CDP-DG(a-13:0/a-15:0); Coenzyme A; Cytidine monophosphate; Cytidine triphosphate; Dihydroxyacetone phosphate; Glycerol 3-phosphate; Hydrogen Ion; LysoPA(a-13:0/0:0); NAD; NADH; PA(a-13:0/a-15:0); PG(16:0/16:0); PGP(a-13:0/a-15:0); Phosphate; Pyrophosphate; Water

## References
PMID 16678169, PMID 21173190, PMID 22409430, PMID 16460752, PMID 24549054, PMID 7772607, PMID 14702039, PMID 17974005